Gut microbiome atlas model msp_0845: Nicotinate and nicotinamide metabolism
Organism: [Clostridium] sp. CAG:440 (metagenomic species pangenome msp_0845)
7 reactions.
The model file names no subsystems; reactions are grouped by the subsystem or pathway that their identifiers have in BiGG, VMH, KEGG or MetaCyc, so a group may be only a fragment of its pathway.

- ATP + NAD -> NADP + ADP in the cytosol. ATP:NAD+ 2'-phosphotransferase (EC 2.7.1.23), no gene assigned.
- H2O + N-Ribosylnicotinamide -> H+ + D-Ribose + Nicotinamide in the cytosol. N-Ribosylnicotinamide ribohydrolase (EC 3.2.2.1), no gene assigned.
- Phosphate + N-Ribosylnicotinamide <-> Nicotinamide + Ribose 1-phosphate in the cytosol. N-Ribosylnicotinamide:orthophosphate ribosyltransferase (EC 2.4.2.1), no gene assigned.
- Phosphate + Nicotinate D-ribonucleoside <-> Niacin + Ribose 1-phosphate in the cytosol. Nicotinate D-ribonucleoside:orthophosphate ribosyltransferase (EC 2.4.2.1), no gene assigned.
- PPi + Nicotinate ribonucleotide <-> H+ + PRPP + Niacin in the cytosol. Nicotinate D-ribonucleotide:pyrophosphate phosphoribosyltransferase (EC 2.4.2.11), no gene assigned.
- ATP + Nicotinate ribonucleotide <-> PPi + Deamido-NAD in the cytosol. ATP:nicotinamide-nucleotide adenylyltransferase (EC 2.7.7.1, 2.7.7.18), no gene assigned.
- H2O + ATP + L-Glutamine + Deamido-NAD -> NAD + PPi + AMP + L-Glutamate in the cytosol. Deamido-NAD+:L-glutamine amido-ligase (AMP-forming) (EC 6.3.5.1), no gene assigned.